Bile acid metabolism in Escherichia coli MS 198 1
Subsystem of AGORA2 Escherichia coli MS 198 1, a genome-scale metabolic model of Escherichia coli MS 198 1, version 2.01. It holds 6 reactions and 2 genes.

- Cholate + NAD+ ⇌ 3alpha,12alpha-Dihydroxy-7-oxo-5beta-cholanate + H+ + NADH in the cytosol. 7-alpha-hydroxysteroid dehydrogenase, no gene assigned.
- Cholate [periplasm] + NAD+ [cytosol] ⇌ 3alpha,12alpha-Dihydroxy-7-oxo-5beta-cholanate [periplasm] + H+ [cytosol] + NADH [cytosol]. 7-alpha hydroxysteroid dehydrogenase, NAD+ dependent, cholate specific, periplasmatic, no gene assigned.
- chenodeoxycholate [periplasm] + NAD+ [cytosol] ⇌ 7-Dehydrochenodeoxycholate [periplasm] + H+ [cytosol] + NADH [cytosol]. 7-alpha hydroxysteroid dehydrogenase, NAD+ dependent, chenodeoxycholate specific, periplasmatic, no gene assigned.
- Glycodeoxycholic Acid + H2O → deoxycholic acid + Glycine + H+ in the periplasm. Glycodeoxycholate hydrolysis by bile salt hydrolase (EC 3.5.1.24), periplasmatic, no gene assigned.
- 3alpha,7alpha,12alpha,24-Tetrahydroxy-5beta-cholestanoyl-CoA + NAD+ ⇌ 3alpha,7alpha,12alpha-trihydroxy-24-oxo-5beta-cholestan-26-oyl-CoA(4-) + H+ + NADH in the cytosol. rxn03289, encoded by HMPREF9552_RS04765 or HMPREF9552_RS19260.
- H2O + Taurodeoxycholic acid → deoxycholic acid + Taurine in the periplasm. Taurodeoxycholate hydrolysis by bile salt hydrolase (EC 3.5.1.24), periplasmatic, no gene assigned.